A KEGG organism pathway
Organism: Pseudomonas sp. MM213 (Prokaryotes > Bacteria > other Gammaproteobacteria > Pseudomonas)
Projected from a reference pathway through KEGG orthologs, so not all of it need apply to this organism.
Only part of this genome's gene assignments is listed here.

Reaction sequence 1 (genes listed for only part of it):
Step 1: L-Aspartate => 4-Phospho-L-aspartate. ATP + L-Aspartate <=> ADP + 4-Phospho-L-aspartate (R00480, EC 2.7.2.4). Catalysed by aspartate kinase: K5R88_13690.
Step 2: 4-Phospho-L-aspartate => L-Aspartate 4-semialdehyde. L-Aspartate 4-semialdehyde + Orthophosphate + NADP+ <=> 4-Phospho-L-aspartate + NADPH + H+ (R02291, EC 1.2.1.11). Catalysed by aspartate-semialdehyde dehydrogenase: asd (K5R88_00485).
Step 3: L-Aspartate 4-semialdehyde <=> L-Homoserine. Reaction R01773 or R01775.
Step 4: L-Homoserine <=> O-Succinyl-L-homoserine. Reaction R01777.
Step 5: O-Succinyl-L-homoserine => L-Cystathionine. Reaction R03260.
Step 6: From the product of step 3: L-Homoserine => O-Phospho-L-homoserine. Reaction R01771.
Step 7: O-Phospho-L-homoserine => L-Cystathionine. Reaction R13363.
Step 8: L-Cystathionine => L-Homocysteine. L-Cystathionine + H2O <=> L-Homocysteine + Ammonia + Pyruvate (R01286, EC 4.4.1.13). Catalysed by cysteine-S-conjugate beta-lyase: metC (K5R88_01660), metC (K5R88_08545).
Step 9: L-Homocysteine => L-Methionine. 5-Methyltetrahydrofolate + L-Homocysteine <=> Tetrahydrofolate + L-Methionine (R00946, EC 2.1.1.13). Catalysed by 5-methyltetrahydrofolate--homocysteine methyltransferase: metH (K5R88_03865). Alternatively: 5-Methyltetrahydropteroyltri-L-glutamate + L-Homocysteine <=> Tetrahydropteroyltri-L-glutamate + L-Methionine (R04405, EC 2.1.1.14). Catalysed by 5-methyltetrahydropteroyltriglutamate--homocysteine methyltransferase: metE (K5R88_15110).

Reaction sequence 2 (genes listed for only part of it):
Step 1: L-Methionine => S-Adenosyl-L-methionine. Orthophosphate + Diphosphate + S-Adenosyl-L-methionine <=> ATP + L-Methionine + H2O (R00177, EC 2.5.1.6). Catalysed by S-adenosylmethionine synthetase: metK (K5R88_18675).
Step 2: S-Adenosyl-L-methionine => S-Adenosyl-L-homocysteine. Reaction R04858.
Step 3: S-Adenosyl-L-homocysteine => L-Homocysteine. S-Adenosyl-L-homocysteine + H2O <=> Adenosine + L-Homocysteine (R00192, EC 3.13.2.1). Catalysed by adenosylhomocysteinase: ahcY (K5R88_18730).
Step 4: L-Serine + L-Homocysteine => L-Cystathionine. Reaction R01290.

Further reactions:
S-Adenosyl-L-methionine => S-Adenosylmethioninamine. S-Adenosyl-L-methionine + H+ <=> S-Adenosylmethioninamine + CO2 (R00178, EC 4.1.1.50). Catalysed by S-adenosylmethionine decarboxylase: speD (K5R88_17900).
S-Methyl-5-thio-D-ribose 1-phosphate <=> S-Methyl-5-thio-D-ribulose 1-phosphate (R04420, EC 5.3.1.23). Catalysed by methylthioribose-1-phosphate isomerase: mtnA (K5R88_29755).
2,3-Diketo-5-methylthiopentyl-1-phosphate => 1,2-Dihydroxy-5-(methylthio)pent-1-en-3-one. 2,3-Diketo-5-methylthiopentyl-1-phosphate + H2O <=> 1,2-Dihydroxy-5-(methylthio)pent-1-en-3-one + Orthophosphate (R07395, EC 3.1.3.77). Catalysed by enolase-phosphatase E1: mtnC (K5R88_10550).
O-Acetyl-L-serine + Hydrogen sulfide => L-Cysteine. O-Acetyl-L-serine + Hydrogen sulfide <=> L-Cysteine + Acetate (R00897, EC 2.5.1.47). Catalysed by cysteine synthase: cysK (K5R88_28475).
(S)-2-Aminobutanoate => gamma-L-Glutamyl-L-2-aminobutyrate. ATP + L-Glutamate + (S)-2-Aminobutanoate <=> ADP + Orthophosphate + gamma-L-Glutamyl-L-2-aminobutyrate (R10993, EC 6.3.2.2). Catalysed by glutamate---cysteine ligase: gshA (K5R88_22270).
L-Cysteine <=> Pyruvate. L-Cysteine + H2O <=> Hydrogen sulfide + Pyruvate + Ammonia (R00782, EC 4.4.1.13). Catalysed by cysteine-S-conjugate beta-lyase: metC.
L-Cystine => Thiocysteine. L-Cystine + H2O <=> Pyruvate + Ammonia + Thiocysteine (R02408, EC 4.4.1.13). Catalysed by cysteine-S-conjugate beta-lyase: metC.
O-Phospho-L-serine <=> 3-Phosphonooxypyruvate. O-Phospho-L-serine + 2-Oxoglutarate <=> 3-Phosphonooxypyruvate + L-Glutamate (R04173, EC 2.6.1.52). Catalysed by phosphoserine aminotransferase: serC (K5R88_29765).
O-Phospho-L-serine => L-Cysteine. O-Phospho-L-serine + Hydrogen sulfide <=> L-Cysteine + Orthophosphate (R07274, EC 2.5.1.47). Catalysed by cysteine synthase: cysK.
O-Acetyl-L-serine => S-Sulfo-L-cysteine. O-Acetyl-L-serine + Thiosulfate <=> S-Sulfo-L-cysteine + Acetate (R03132, EC 2.5.1.144). Catalysed by S-sulfo-L-cysteine synthase (O-acetyl-L-serine-dependent): cysM (K5R88_13420).

Name of this pathway: Cysteine and methionine metabolism - Pseudomonas sp. MM213
KEGG pathway psmd00270
Class: Metabolism > Amino acid metabolism

Modules complete in this genome:
Cysteine biosynthesis, serine => cysteine (M00021)
